Pathway: Metabolic pathways - Microbacterium foliorum (part 3 of 6)
KEGG pathway mfol01100
Organism: Microbacterium foliorum (Prokaryotes > Bacteria > Actinomycetota > Microbacterium)
Derived from the reference map by orthology, which does not show that the pathway is active here.

Tetrahydrofolate biosynthesis, GTP => THF (module M00126, partly present)
4) 2,5-Diamino-6-(5'-triphosphoryl-3',4'-trihydroxy-2'-oxopentyl)-amino-4-oxopyrimidine <=> 7,8-Dihydroneopterin 3'-triphosphate. 7,8-Dihydroneopterin 3'-triphosphate + H2O <=> 2,5-Diamino-6-(5'-triphosphoryl-3',4'-trihydroxy-2'-oxopentyl)-amino-4-oxopyrimidine (R04639, EC 3.5.4.16). Catalysed by GTP cyclohydrolase IA: DXT68_03010.
5) 7,8-Dihydroneopterin 3'-triphosphate <=> Dihydroneopterin phosphate. Reaction R04638. No gene is listed for this step.
6) Dihydroneopterin phosphate <=> 7,8-Dihydroneopterin. Reaction R04621. No gene is listed for this step.
7) 7,8-Dihydroneopterin <=> 6-(Hydroxymethyl)-7,8-dihydropterin. 7,8-Dihydroneopterin <=> Glycolaldehyde + 6-(Hydroxymethyl)-7,8-dihydropterin (R03504, EC 4.1.2.25). Catalysed by 7,8-dihydroneopterin aldolase/epimerase/oxygenase: folB (DXT68_03020).
8) 6-(Hydroxymethyl)-7,8-dihydropterin <=> 6-Hydroxymethyl-7,8-dihydropterin diphosphate. ATP + 6-(Hydroxymethyl)-7,8-dihydropterin <=> AMP + 6-Hydroxymethyl-7,8-dihydropterin diphosphate (R03503, EC 2.7.6.3). Catalysed by 2-amino-4-hydroxy-6-hydroxymethyldihydropteridine diphosphokinase: folK (DXT68_03025).
9) From the product of step 7: 6-(Hydroxymethyl)-7,8-dihydropterin <=> Dihydropteroate. 6-(Hydroxymethyl)-7,8-dihydropterin + 4-Aminobenzoate <=> Dihydropteroate + H2O (R03066, EC 2.5.1.15). Catalysed by dihydropteroate synthase: folP (DXT68_03015).
10) From the product of step 8: 6-Hydroxymethyl-7,8-dihydropterin diphosphate <=> Dihydropteroate. 6-Hydroxymethyl-7,8-dihydropterin diphosphate + 4-Aminobenzoate <=> Diphosphate + Dihydropteroate (R03067, EC 2.5.1.15). Catalysed by dihydropteroate synthase: folP.
11) Dihydropteroate <=> Dihydrofolate. ATP + Dihydropteroate + L-Glutamate <=> ADP + Orthophosphate + Dihydrofolate (R02237, EC 6.3.2.12, 6.3.2.17). Catalysed by dihydrofolate synthase / folylpolyglutamate synthase: DXT68_10105.
12) Dihydrofolate <=> Tetrahydrofolate. Tetrahydrofolate + NAD+ <=> Dihydrofolate + NADH + H+ (R00936, EC 1.5.1.3). Catalysed by dihydrofolate reductase: DXT68_07020. Alternatively: Tetrahydrofolate + NADP+ <=> Dihydrofolate + NADPH + H+ (R00939, EC 1.5.1.3). Catalysed by dihydrofolate reductase: DXT68_07020.

Heme biosynthesis, plants and bacteria, glutamate => heme (module M00121, partly present)
1) L-Glutamate <=> L-Glutamyl-tRNA(Glu). tRNA(Glu) + L-Glutamate + ATP <=> L-Glutamyl-tRNA(Glu) + Diphosphate + AMP (R05578, EC 6.1.1.17). Catalysed by glutamyl-tRNA synthetase: DXT68_07310.
2) L-Glutamyl-tRNA(Glu) <=> (S)-4-Amino-5-oxopentanoate. Reaction R04109 (DXT68_15295), as in step 1 of module M00846.
3) (S)-4-Amino-5-oxopentanoate <=> 5-Aminolevulinate. Reaction R02272 (DXT68_15240), as in step 2 of module M00846.
4) 5-Aminolevulinate <=> Porphobilinogen. Reaction R00036 (DXT68_15245), as in step 3 of module M00846.
5) Porphobilinogen <=> Hydroxymethylbilane. Reaction R00084 (DXT68_15255), as in step 4 of module M00846.
6) Hydroxymethylbilane <=> Uroporphyrinogen III. Reaction R03165 (DXT68_08530, DXT68_08550, DXT68_15250), as in step 5 of module M00846.
7) Uroporphyrinogen III <=> Coproporphyrinogen III. Uroporphyrinogen III <=> Coproporphyrinogen III + 4 CO2 (R03197, EC 4.1.1.37). Catalysed by uroporphyrinogen decarboxylase: DXT68_15290.
8) Coproporphyrinogen III <=> Protoporphyrinogen IX. Reaction R03220 or R06895. No gene is listed for this step.
9) Protoporphyrinogen IX <=> Protoporphyrin. Protoporphyrinogen IX + 3 Oxygen <=> Protoporphyrin + 3 Hydrogen peroxide (R03222, EC 1.3.3.4). Catalysed by protoporphyrinogen/coproporphyrinogen III oxidase: DXT68_15280.
10) Protoporphyrin <=> Heme. Protoporphyrin + Fe2+ <=> Heme + 2 H+ (R00310, EC 4.98.1.1). Catalysed by protoporphyrin/coproporphyrin ferrochelatase: DXT68_07895.

Reductive citrate cycle (Arnon-Buchanan cycle) (module M00173, partly present)
1) Acetyl-CoA <=> Pyruvate. Reaction R01196 or R10866. No gene is listed for this step.
2) Pyruvate <=> Phosphoenolpyruvate. Reaction R00199 or R00206. No gene is listed for this step.
3) Phosphoenolpyruvate <=> Oxaloacetate. Orthophosphate + Oxaloacetate <=> H2O + Phosphoenolpyruvate + CO2 (R00345, EC 4.1.1.31). Catalysed by phosphoenolpyruvate carboxylase: DXT68_05225.
Alternative to steps 2-3: Pyruvate <=> Oxaloacetate. ATP + Pyruvate + HCO3- <=> ADP + Orthophosphate + Oxaloacetate (R00344, EC 6.4.1.1). Catalysed by pyruvate carboxylase: DXT68_10610.
4) Oxaloacetate <=> (S)-Malate. Reaction R00342 (DXT68_02615), as in step 10 of module M00009.
5) (S)-Malate <=> Fumarate. Reaction R01082 (DXT68_05410), as in step 9 of module M00009.
6) Fumarate <=> Succinate. Reaction R02164 (DXT68_03405, DXT68_11500, DXT68_11505, sdhC, DXT68_11495), as in step 8 of module M00009.
7) Succinate <=> Succinyl-CoA. Reaction R00405 (DXT68_04610, DXT68_04605), as in step 7 of module M00009.
8) Succinyl-CoA <=> 2-Oxoglutarate. Reaction R01197. No gene is listed for this step.
9) 2-Oxoglutarate <=> Isocitrate. Reaction R00267 (DXT68_04690), as in step 3 of module M00009.
10) Isocitrate <=> cis-Aconitate. Reaction R01900 (DXT68_08805), as in step 2 of module M00009.
11) cis-Aconitate <=> Citrate. Reaction R01325 (DXT68_08805), as in step 2 of module M00009.
12) Citrate <=> (3S)-Citryl-CoA. Reaction R01322. No gene is listed for this step.
13) (3S)-Citryl-CoA <=> Oxaloacetate + Acetyl-CoA. Reaction R00354. No gene is listed for this step.

Phenylacetate degradation, phenylaxetate => acetyl-CoA/succinyl-CoA (module M00878, partly present)
1) Phenylacetic acid <=> Phenylacetyl-CoA. ATP + Phenylacetic acid + CoA <=> AMP + Diphosphate + Phenylacetyl-CoA (R02539, EC 6.2.1.30). Catalysed by phenylacetate-CoA ligase: paaF (DXT68_04935).
2) Phenylacetyl-CoA <=> 2-(1,2-Epoxy-1,2-dihydrophenyl)acetyl-CoA. Phenylacetyl-CoA + Oxygen + NADPH + H+ <=> 2-(1,2-Epoxy-1,2-dihydrophenyl)acetyl-CoA + H2O + NADP+ (R09838, EC 1.14.13.149). Catalysed by ring-1,2-phenylacetyl-CoA epoxidase subunit PaaA: DXT68_04920; ring-1,2-phenylacetyl-CoA epoxidase subunit PaaB: DXT68_04915; ring-1,2-phenylacetyl-CoA epoxidase subunit PaaC: paaI (DXT68_04910); ring-1,2-phenylacetyl-CoA epoxidase subunit PaaD: paaJ (DXT68_04905); ring-1,2-phenylacetyl-CoA epoxidase subunit PaaE: paaK (DXT68_04900).
3) 2-(1,2-Epoxy-1,2-dihydrophenyl)acetyl-CoA <=> 2-Oxepin-2(3H)-ylideneacetyl-CoA (R09837, EC 5.3.3.18). Catalysed by 2-(1,2-epoxy-1,2-dihydrophenyl)acetyl-CoA isomerase: DXT68_04175.
4) 2-Oxepin-2(3H)-ylideneacetyl-CoA <=> 3-Oxo-5,6-dehydrosuberyl-CoA semialdehyde. 2-Oxepin-2(3H)-ylideneacetyl-CoA + H2O <=> 3-Oxo-5,6-dehydrosuberyl-CoA semialdehyde (R09836, EC 3.3.2.12). Catalysed by oxepin-CoA hydrolase / 3-oxo-5,6-dehydrosuberyl-CoA semialdehyde dehydrogenase: paaN (DXT68_04945).
5) 3-Oxo-5,6-dehydrosuberyl-CoA semialdehyde <=> 3-Oxo-5,6-dehydrosuberyl-CoA. 3-Oxo-5,6-dehydrosuberyl-CoA semialdehyde + NADP+ + H2O <=> 3-Oxo-5,6-dehydrosuberyl-CoA + NADPH + H+ (R09820, EC 1.2.1.91). Catalysed by oxepin-CoA hydrolase / 3-oxo-5,6-dehydrosuberyl-CoA semialdehyde dehydrogenase: paaN.
6) 3-Oxo-5,6-dehydrosuberyl-CoA <=> 5-Carboxy-2-pentenoyl-CoA. 3-Oxo-5,6-dehydrosuberyl-CoA + CoA <=> 5-Carboxy-2-pentenoyl-CoA + Acetyl-CoA (R09839, EC 2.3.1.223). Catalysed by 2-(1,2-epoxy-1,2-dihydrophenyl)acetyl-CoA isomerase: DXT68_04175.
7) 5-Carboxy-2-pentenoyl-CoA <=> (3S)-3-Hydroxyadipyl-CoA. 5-Carboxy-2-pentenoyl-CoA + H2O <=> (3S)-3-Hydroxyadipyl-CoA (R06942, EC 4.2.1.17). Catalysed by enoyl-CoA hydratase: DXT68_14755.
8) (3S)-3-Hydroxyadipyl-CoA <=> 3-Oxoadipyl-CoA. (3S)-3-Hydroxyadipyl-CoA + NAD+ <=> 3-Oxoadipyl-CoA + NADH + H+ (R06941, EC 1.1.1.157). Catalysed by 3-hydroxybutyryl-CoA dehydrogenase: DXT68_04950, DXT68_07330.
9) 3-Oxoadipyl-CoA <=> Succinyl-CoA. Succinyl-CoA + Acetyl-CoA <=> CoA + 3-Oxoadipyl-CoA (R00829, EC 2.3.1.16). Catalysed by acetyl-CoA acyltransferase: DXT68_08785, DXT68_14780.

Heme biosynthesis, bacteria, glutamyl-tRNA => coproporphyrin III => heme (module M00926, partly present)
1) L-Glutamyl-tRNA(Glu) <=> (S)-4-Amino-5-oxopentanoate. Reaction R04109 (DXT68_15295), as in step 1 of module M00846.
2) (S)-4-Amino-5-oxopentanoate <=> 5-Aminolevulinate. Reaction R02272 (DXT68_15240), as in step 2 of module M00846.
3) 5-Aminolevulinate <=> Porphobilinogen. Reaction R00036 (DXT68_15245), as in step 3 of module M00846.
4) Porphobilinogen <=> Hydroxymethylbilane. Reaction R00084 (DXT68_15255), as in step 4 of module M00846.
5) Hydroxymethylbilane <=> Uroporphyrinogen III. Reaction R03165 (DXT68_08530, DXT68_08550, DXT68_15250), as in step 5 of module M00846.
6) Uroporphyrinogen III <=> Coproporphyrinogen III. Reaction R03197 (DXT68_15290), as in step 7 of module M00121.
7) Coproporphyrinogen III <=> Coproporphyrin III. Coproporphyrinogen III + 3 Oxygen <=> Coproporphyrin III + 3 Hydrogen peroxide (R04178, EC 1.3.3.15). Catalysed by protoporphyrinogen/coproporphyrinogen III oxidase: DXT68_15280.
8) Coproporphyrin III <=> Fe-coproporphyrin III. Fe-coproporphyrin III + 2 H+ <=> Coproporphyrin III + Fe2+ (R11329, EC 4.99.1.9). Catalysed by protoporphyrin/coproporphyrin ferrochelatase: DXT68_07895.
9) Fe-coproporphyrin III <=> Heme. Reaction R11522. No gene is listed for this step.

Leucine degradation, leucine => acetoacetate + acetyl-CoA (module M00036, partly present)
1) L-Leucine <=> 4-Methyl-2-oxopentanoate. L-Leucine + 2-Oxoglutarate <=> 4-Methyl-2-oxopentanoate + L-Glutamate (R01090, EC 2.6.1.42). Catalysed by branched-chain amino acid aminotransferase: DXT68_07290.
2) 4-Methyl-2-oxopentanoate + Enzyme N6-(lipoyl)lysine => [Dihydrolipoyllysine-residue (2-methylpropanoyl)transferase] S-(3-methylbutanoyl)dihydrolipoyllysine. 4-Methyl-2-oxopentanoate + Thiamin diphosphate <=> 3-Methyl-1-hydroxybutyl-ThPP + CO2 (R07601, EC 1.2.4.4). Catalysed by 2-oxoisovalerate dehydrogenase E1 component subunit alpha: pdhA (DXT68_05010), pdhA (DXT68_07975), DXT68_16170; 2-oxoisovalerate dehydrogenase E1 component subunit beta: DXT68_05005, DXT68_07980, DXT68_16165. Then: 3-Methyl-1-hydroxybutyl-ThPP + Enzyme N6-(lipoyl)lysine <=> [Dihydrolipoyllysine-residue (2-methylpropanoyl)transferase] S-(3-methylbutanoyl)dihydrolipoyllysine + Thiamin diphosphate (R07602, EC 1.2.4.4). Catalysed by 2-oxoisovalerate dehydrogenase E1 component subunit alpha: pdhA, DXT68_16170; 2-oxoisovalerate dehydrogenase E1 component subunit beta: DXT68_05005, DXT68_07980, DXT68_16165.
3) [Dihydrolipoyllysine-residue (2-methylpropanoyl)transferase] S-(3-methylbutanoyl)dihydrolipoyllysine <=> 3-Methylbutanoyl-CoA + Enzyme N6-(dihydrolipoyl)lysine. 3-Methylbutanoyl-CoA + Enzyme N6-(dihydrolipoyl)lysine <=> CoA + [Dihydrolipoyllysine-residue (2-methylpropanoyl)transferase] S-(3-methylbutanoyl)dihydrolipoyllysine (R04097, EC 2.3.1.168). Catalysed by 2-oxoisovalerate dehydrogenase E2 component (dihydrolipoyl transacylase): DXT68_05000, DXT68_07985, DXT68_16160.
4) Enzyme N6-(dihydrolipoyl)lysine <=> Enzyme N6-(lipoyl)lysine. Reaction R07618 (lpdA), as in step 6 of module M00009.
5) From the product of step 3: 3-Methylbutanoyl-CoA <=> 3-Methylcrotonyl-CoA. 3-Methylbutanoyl-CoA + FAD <=> 3-Methylcrotonyl-CoA + FADH2 (R04095, EC 1.3.8.7). Catalysed by acyl-CoA dehydrogenase: DXT68_02310.
6) 3-Methylcrotonyl-CoA <=> 3-Methylglutaconyl-CoA. ATP + 3-Methylcrotonyl-CoA + HCO3- <=> ADP + Orthophosphate + 3-Methylglutaconyl-CoA (R04138, EC 6.4.1.4). Catalysed by 3-methylcrotonyl-CoA carboxylase alpha subunit: DXT68_08000; 3-methylcrotonyl-CoA carboxylase beta subunit: DXT68_07995.
7) 3-Methylglutaconyl-CoA <=> (S)-3-Hydroxy-3-methylglutaryl-CoA. Reaction R02085. No gene is listed for this step.
8) (S)-3-Hydroxy-3-methylglutaryl-CoA <=> Acetoacetate. Reaction R01360. No gene is listed for this step.

Menaquinone biosynthesis, chorismate (+ polyprenyl-PP) => menaquinol (module M00116, partly present)
1) Chorismate <=> Isochorismate (R01717, EC 5.4.4.2). Catalysed by menaquinone-specific isochorismate synthase: DXT68_13435.
2) Isochorismate <=> 2-Succinyl-5-enolpyruvyl-6-hydroxy-3-cyclohexene-1-carboxylate. Isochorismate + 2-Oxoglutarate <=> 2-Succinyl-5-enolpyruvyl-6-hydroxy-3-cyclohexene-1-carboxylate + CO2 (R08165, EC 2.2.1.9). Catalysed by 2-succinyl-5-enolpyruvyl-6-hydroxy-3-cyclohexene-1-carboxylate synthase: menD (DXT68_13445).
3) 2-Succinyl-5-enolpyruvyl-6-hydroxy-3-cyclohexene-1-carboxylate <=> (1R,6R)-6-Hydroxy-2-succinylcyclohexa-2,4-diene-1-carboxylate. Reaction R08166. No gene is listed for this step.
4) (1R,6R)-6-Hydroxy-2-succinylcyclohexa-2,4-diene-1-carboxylate <=> 2-Succinylbenzoate. 2-Succinylbenzoate + H2O <=> (1R,6R)-6-Hydroxy-2-succinylcyclohexa-2,4-diene-1-carboxylate (R04031, EC 4.2.1.113). Catalysed by o-succinylbenzoate synthase: DXT68_03870.
5) 2-Succinylbenzoate <=> 2-Succinylbenzoyl-CoA. ATP + 2-Succinylbenzoate + CoA <=> AMP + Diphosphate + 2-Succinylbenzoyl-CoA (R04030, EC 6.2.1.26). Catalysed by o-succinylbenzoate---CoA ligase: DXT68_03880.
6) 2-Succinylbenzoyl-CoA <=> 1,4-Dihydroxy-2-naphthoyl-CoA. 2-Succinylbenzoyl-CoA <=> 1,4-Dihydroxy-2-naphthoyl-CoA + H2O (R07263, EC 4.1.3.36). Catalysed by naphthoate synthase: DXT68_03875.
7) 1,4-Dihydroxy-2-naphthoyl-CoA <=> 1,4-Dihydroxy-2-naphthoate. Reaction R07262. No gene is listed for this step.
8) 1,4-Dihydroxy-2-naphthoate + all-trans-Polyprenyl diphosphate <=> Demethylmenaquinol. all-trans-Polyprenyl diphosphate + 1,4-Dihydroxy-2-naphthoate <=> Demethylmenaquinol + Diphosphate + CO2 (R10757, EC 2.5.1.74). Catalysed by 1,4-dihydroxy-2-naphthoate polyprenyltransferase: DXT68_13575.
9) Demethylmenaquinol <=> Menaquinol. Demethylmenaquinol + S-Adenosyl-L-methionine <=> Menaquinol + S-Adenosyl-L-homocysteine (R09736, EC 2.1.1.163). Catalysed by demethylmenaquinone methyltransferase / 2-methoxy-6-polyprenyl-1,4-benzoquinol methylase: DXT68_13425.

De novo pyrimidine biosynthesis, glutamine (+ PRPP) => UMP (module M00051, partly present)
1) L-Glutamine <=> Carbamoyl phosphate. Reaction R00575 (DXT68_04420, DXT68_08415, DXT68_08420), as in step 2 of module M00978.
2) Carbamoyl phosphate <=> N-Carbamoyl-L-aspartate. Carbamoyl phosphate + L-Aspartate <=> Orthophosphate + N-Carbamoyl-L-aspartate (R01397, EC 2.1.3.2). Catalysed by aspartate carbamoyltransferase catalytic subunit: DXT68_08435.
3) N-Carbamoyl-L-aspartate <=> (S)-Dihydroorotate. (S)-Dihydroorotate + H2O <=> N-Carbamoyl-L-aspartate (R01993, EC 3.5.2.3). Catalysed by dihydroorotase: DXT68_08430.
4) (S)-Dihydroorotate <=> Orotate. (S)-Dihydroorotate + Quinone <=> Orotate + Hydroquinone (R01868, EC 1.3.5.2). Catalysed by dihydroorotate dehydrogenase: DXT68_10440.
5) Orotate + 5-Phospho-alpha-D-ribose 1-diphosphate <=> Orotidine 5'-phosphate. Orotidine 5'-phosphate + Diphosphate <=> Orotate + 5-Phospho-alpha-D-ribose 1-diphosphate (R01870, EC 2.4.2.10). Catalysed by orotate phosphoribosyltransferase: DXT68_15410.
6) Orotidine 5'-phosphate <=> UMP. Orotidine 5'-phosphate <=> UMP + CO2 (R00965, EC 4.1.1.23). Catalysed by orotidine-5'-phosphate decarboxylase: pyrF (DXT68_08410).

Trehalose biosynthesis, D-glucose-1P => trehalose (module M00565, partly present)
1) D-Glucose 1-phosphate <=> ADP-glucose. ATP + D-Glucose 1-phosphate <=> Diphosphate + ADP-glucose (R00948, EC 2.7.7.27). Catalysed by glucose-1-phosphate adenylyltransferase: glgC (DXT68_09435).
2) ADP-glucose <=> Amylose. Reaction R02421. No gene is listed for this step.
3) Amylose <=> Starch (R02110, EC 2.4.1.18). Catalysed by 1,4-alpha-glucan branching enzyme: DXT68_07725.
4) Starch <=> Maltodextrin. Starch + n H2O <=> (n+1) Maltodextrin (R11261, EC 3.2.1.68). Catalysed by isoamylase: glgX (DXT68_03545).
5) Maltodextrin <=> 1-alpha-D-[(1->4)-alpha-D-Glucosyl](n-1)-alpha-D-glucopyranoside (R01824, EC 5.4.99.15). Catalysed by (1->4)-alpha-D-glucan 1-alpha-D-glucosylmutase: treY (DXT68_03540).
6) 1-alpha-D-[(1->4)-alpha-D-Glucosyl](n-1)-alpha-D-glucopyranoside <=> alpha,alpha-Trehalose. 1-alpha-D-[(1->4)-alpha-D-Glucosyl](n-1)-alpha-D-glucopyranoside + H2O <=> alpha,alpha-Trehalose + Maltodextrin (R11256, EC 3.2.1.141). Catalysed by maltooligosyltrehalose trehalohydrolase: treZ (DXT68_03535).

NAD biosynthesis, tryptophan => quinolinate => NAD (module M00912, partly present)
1) L-Tryptophan <=> L-Formylkynurenine. L-Tryptophan + Oxygen <=> L-Formylkynurenine (R00678, EC 1.13.11.11). Catalysed by tryptophan 2,3-dioxygenase: DXT68_13850.
2) L-Formylkynurenine <=> L-Kynurenine. Reaction R01959. No gene is listed for this step.
3) L-Kynurenine <=> 3-Hydroxy-L-kynurenine. Reaction R01960. No gene is listed for this step.
4) 3-Hydroxy-L-kynurenine <=> 3-Hydroxyanthranilate. 3-Hydroxy-L-kynurenine + H2O <=> 3-Hydroxyanthranilate + L-Alanine (R02668, EC 3.7.1.3). Catalysed by kynureninase: DXT68_13860.
5) 3-Hydroxyanthranilate <=> 2-Amino-3-carboxymuconate semialdehyde. Reaction R02665. No gene is listed for this step.
6) 2-Amino-3-carboxymuconate semialdehyde <=> Quinolinate. Quinolinate + H2O <=> 2-Amino-3-carboxymuconate semialdehyde (R04293). Non-enzymatic.
7) Quinolinate <=> Nicotinate D-ribonucleotide. Reaction R03348 (DXT68_05575), as in step 3 of module M00115.
8) Nicotinate D-ribonucleotide <=> Deamino-NAD+. Reaction R03005 (DXT68_10045), as in step 4 of module M00115.
9) Deamino-NAD+ <=> NAD+. Reaction R00189 (DXT68_03640), as in step 5 of module M00115.

Tryptophan biosynthesis, chorismate => tryptophan (module M00023, partly present)
1) Chorismate <=> Anthranilate. Reaction R00985 or R00986. No gene is listed for this step.
2) Anthranilate <=> N-(5-Phospho-D-ribosyl)anthranilate. N-(5-Phospho-D-ribosyl)anthranilate + Diphosphate <=> Anthranilate + 5-Phospho-alpha-D-ribose 1-diphosphate (R01073, EC 2.4.2.18). Catalysed by anthranilate phosphoribosyltransferase: trpD (DXT68_10375).
3) N-(5-Phospho-D-ribosyl)anthranilate <=> 1-(2-Carboxyphenylamino)-1-deoxy-D-ribulose 5-phosphate (R03509, EC 5.3.1.24). Catalysed by phosphoribosyl isomerase A: DXT68_11095.
4) 1-(2-Carboxyphenylamino)-1-deoxy-D-ribulose 5-phosphate <=> Indoleglycerol phosphate. 1-(2-Carboxyphenylamino)-1-deoxy-D-ribulose 5-phosphate <=> Indoleglycerol phosphate + CO2 + H2O (R03508, EC 4.1.1.48). Catalysed by indole-3-glycerol phosphate synthase: DXT68_08340.
5) Indoleglycerol phosphate <=> L-Tryptophan. L-Serine + Indoleglycerol phosphate <=> L-Tryptophan + D-Glyceraldehyde 3-phosphate + H2O (R02722, EC 4.2.1.20). Catalysed by tryptophan synthase alpha chain: DXT68_08330; tryptophan synthase beta chain: trpB (DXT68_08335).

Glucuronate degradation, glucuronate => pyruvate + glyceraldehyde-3P (module M00061, partly present)
1) D-Glucuronate <=> D-Fructuronate. Reaction R01482. No gene is listed for this step.
2) D-Fructuronate <=> D-Mannonate. D-Mannonate + NAD+ <=> D-Fructuronate + NADH + H+ (R02454, EC 1.1.1.57). Catalysed by fructuronate reductase: DXT68_00385.
3) D-Mannonate <=> 2-Dehydro-3-deoxy-D-gluconate. D-Mannonate <=> 2-Dehydro-3-deoxy-D-gluconate + H2O (R05606, EC 4.2.1.8). Catalysed by mannonate dehydratase: DXT68_00370.
4) 2-Dehydro-3-deoxy-D-gluconate <=> 2-Dehydro-3-deoxy-6-phospho-D-gluconate. ATP + 2-Dehydro-3-deoxy-D-gluconate <=> ADP + 2-Dehydro-3-deoxy-6-phospho-D-gluconate (R01541, EC 2.7.1.45). Catalysed by 2-dehydro-3-deoxygluconokinase: DXT68_00360.
5) 2-Dehydro-3-deoxy-6-phospho-D-gluconate <=> Pyruvate + D-Glyceraldehyde 3-phosphate. 2-Dehydro-3-deoxy-6-phospho-D-gluconate <=> D-Glyceraldehyde 3-phosphate + Pyruvate (R05605, EC 4.1.2.14). Catalysed by 2-dehydro-3-deoxyphosphogluconate aldolase / (4S)-4-hydroxy-2-oxoglutarate aldolase: DXT68_00365.

Fatty acid biosynthesis, initiation (module M00082, partly present)
1) Acetyl-CoA <=> Malonyl-CoA. ATP + Acetyl-CoA + HCO3- <=> ADP + Orthophosphate + Malonyl-CoA (R00742, EC 6.4.1.2). Catalysed by acetyl-CoA/propionyl-CoA/long-chain acyl-CoA carboxylase, biotin carboxylase, biotin carboxyl carrier protein: DXT68_11375.
2) Malonyl-CoA <=> Malonyl-[acyl-carrier protein]. Malonyl-CoA + Acyl-carrier protein <=> CoA + Malonyl-[acyl-carrier protein] (R01626, EC 2.3.1.39). Catalysed by [acyl-carrier-protein] S-malonyltransferase: DXT68_09365.
3) From the substrate of step 1: Acetyl-CoA <=> Acetyl-[acyl-carrier protein]. Reaction R01624. No gene is listed for this step.
4) Acetyl-[acyl-carrier protein] + Malonyl-[acyl-carrier protein] <=> Acetoacetyl-[acp]. Acetyl-[acyl-carrier protein] + Malonyl-[acyl-carrier protein] <=> Acetoacetyl-[acp] + CO2 + Acyl-carrier protein (R04355, EC 2.3.1.179). Catalysed by 3-oxoacyl-[acyl-carrier-protein] synthase II: DXT68_09380.
Alternative to steps 3-4: Acetyl-CoA + Malonyl-[acyl-carrier protein] <=> Acetoacetyl-[acp]. Acetyl-CoA + Malonyl-[acyl-carrier protein] <=> Acetoacetyl-[acp] + CoA + CO2 (R10707, EC 2.3.1.180). Catalysed by 3-oxoacyl-[acyl-carrier-protein] synthase III: DXT68_08850, DXT68_09370.

Molybdenum cofactor biosynthesis, GTP => molybdenum cofactor (module M00880, partly present)
1) GTP <=> (8S)-3',8-Cyclo-7,8-dihydroguanosine 5'-triphosphate. GTP + S-Adenosyl-L-methionine + Reduced acceptor <=> (8S)-3',8-Cyclo-7,8-dihydroguanosine 5'-triphosphate + 5'-Deoxyadenosine + L-Methionine + Acceptor (R09394, EC 4.1.99.22). Catalysed by GTP 3',8-cyclase: DXT68_01940.
2) (8S)-3',8-Cyclo-7,8-dihydroguanosine 5'-triphosphate <=> Precursor Z. (8S)-3',8-Cyclo-7,8-dihydroguanosine 5'-triphosphate + H2O <=> Precursor Z + Diphosphate (R11372, EC 4.6.1.17). Catalysed by cyclic pyranopterin monophosphate synthase: moaC (DXT68_01905).
3) Precursor Z <=> Molybdopterin. Precursor Z + 2 Thiocarboxy-[sulfur-carrier protein] <=> Molybdopterin + 2 Sulfur-carrier protein (R09395, EC 2.8.1.12). Catalysed by molybdopterin synthase catalytic subunit: DXT68_01895.
4) Molybdopterin <=> Adenylated molybdopterin. Reaction R09726. No gene is listed for this step.
5) Adenylated molybdopterin <=> Molybdoenzyme molybdenum cofactor. Adenylated molybdopterin + Molybdate <=> Molybdoenzyme molybdenum cofactor + AMP + H2O (R09735, EC 2.10.1.1). Catalysed by molybdopterin molybdotransferase: DXT68_01910.

Proline metabolism (module M00972, partly present)
1) L-Ornithine <=> L-Glutamate 5-semialdehyde. L-Ornithine + 2-Oxoglutarate <=> L-Glutamate 5-semialdehyde + L-Glutamate (R00667, EC 2.6.1.13). Catalysed by ornithine--oxo-acid transaminase: rocD (DXT68_14695).
2) L-Glutamate 5-semialdehyde <=> (S)-1-Pyrroline-5-carboxylate. L-Glutamate 5-semialdehyde <=> (S)-1-Pyrroline-5-carboxylate + H2O (R03314). Non-enzymatic.
3) (S)-1-Pyrroline-5-carboxylate <=> L-Proline. L-Proline + NAD+ <=> (S)-1-Pyrroline-5-carboxylate + NADH + H+ (R01248, EC 1.5.1.2). Catalysed by pyrroline-5-carboxylate reductase: proC. Alternatively: Reaction R01251 (proC), as in step 4 of module M00015.
4) L-Proline <=> (S)-1-Pyrroline-5-carboxylate. Reaction R01253 (DXT68_14705, DXT68_15515), as in step 1 of module M00970.

Adenine ribonucleotide degradation, AMP => Urate (module M00958, partly present)
1) AMP <=> IMP. Reaction R00181. No gene is listed for this step.
2) IMP <=> Inosine. IMP + H2O <=> Inosine + Orthophosphate (R01126, EC 3.1.3.5). Catalysed by 5'-nucleotidase: DXT68_04465; 5'-nucleotidase: DXT68_15385.
3) From the substrate of step 1: AMP <=> Adenosine. AMP + H2O <=> Adenosine + Orthophosphate (R00183, EC 3.1.3.5). Catalysed by 5'-nucleotidase: DXT68_04465; 5'-nucleotidase: DXT68_15385.
4) Adenosine <=> Inosine. Adenosine + H2O <=> Inosine + Ammonia (R01560, EC 3.5.4.4). Catalysed by adenosine deaminase: DXT68_11450.
5) Inosine <=> Hypoxanthine. Inosine + Orthophosphate <=> Hypoxanthine + alpha-D-Ribose 1-phosphate (R01863, EC 2.4.2.1). Catalysed by purine-nucleoside phosphorylase: DXT68_11385; purine-nucleoside phosphorylase: deoD (DXT68_01660).
6) Hypoxanthine <=> Xanthine. Reaction R01768 or R01769. No gene is listed for this step.
7) Xanthine <=> Urate. Reaction R02103 or R02107. No gene is listed for this step.

Phenylalanine biosynthesis, chorismate => phenylpyruvate => phenylalanine (module M00024, partly present)
1) Chorismate <=> Prephenate (R01715, EC 5.4.99.5). Catalysed by chorismate mutase: DXT68_00675.
2) Prephenate <=> Phenylpyruvate. Prephenate <=> Phenylpyruvate + H2O + CO2 (R01373, EC 4.2.1.51). Catalysed by prephenate dehydratase: DXT68_14485.
3) Phenylpyruvate <=> L-Phenylalanine. L-Phenylalanine + 2-Oxoglutarate <=> Phenylpyruvate + L-Glutamate (R00694, EC 2.6.1.1, 2.6.1.9). Catalysed by aspartate aminotransferase: DXT68_13050; histidinol-phosphate aminotransferase: DXT68_11115, DXT68_16175.

Tyrosine biosynthesis, chorismate => HPP => tyrosine (module M00025, partly present)
1) Chorismate <=> Prephenate. Reaction R01715 (DXT68_00675), as in step 1 of module M00024.
2) Prephenate <=> 3-(4-Hydroxyphenyl)pyruvate. Prephenate + NAD+ <=> 3-(4-Hydroxyphenyl)pyruvate + CO2 + NADH + H+ (R01728, EC 1.3.1.12). Catalysed by prephenate dehydrogenase: DXT68_10840.
3) 3-(4-Hydroxyphenyl)pyruvate <=> L-Tyrosine. L-Tyrosine + 2-Oxoglutarate <=> 3-(4-Hydroxyphenyl)pyruvate + L-Glutamate (R00734, EC 2.6.1.1, 2.6.1.9). Catalysed by aspartate aminotransferase: DXT68_13050; histidinol-phosphate aminotransferase: DXT68_11115, DXT68_16175.

GABA (gamma-Aminobutyrate) shunt (module M00027, partly present)
1) L-Glutamate <=> 4-Aminobutanoate. Reaction R00261. No gene is listed for this step.
2) 4-Aminobutanoate <=> Succinate semialdehyde. 4-Aminobutanoate + 2-Oxoglutarate <=> Succinate semialdehyde + L-Glutamate (R01648, EC 2.6.1.19). Catalysed by 4-aminobutyrate aminotransferase / (S)-3-amino-2-methylpropionate transaminase / 5-aminovalerate transaminase: gabT (DXT68_12995).
3) Succinate semialdehyde <=> Succinate. Succinate semialdehyde + NAD+ + H2O <=> Succinate + NADH + H+ (R00713, EC 1.2.1.16). Catalysed by succinate-semialdehyde dehydrogenase / glutarate-semialdehyde dehydrogenase: DXT68_12965, DXT68_12970. Alternatively: Succinate semialdehyde + NADP+ + H2O <=> Succinate + NADPH + H+ (R00714, EC 1.2.1.16, 1.2.1.79). Catalysed by succinate-semialdehyde dehydrogenase / glutarate-semialdehyde dehydrogenase: DXT68_12965, DXT68_12970.

Methionine degradation (module M00035, partly present)
1) L-Methionine <=> S-Adenosyl-L-methionine. Orthophosphate + Diphosphate + S-Adenosyl-L-methionine <=> ATP + L-Methionine + H2O (R00177, EC 2.5.1.6). Catalysed by S-adenosylmethionine synthetase: DXT68_08395.
2) S-Adenosyl-L-methionine <=> S-Adenosyl-L-homocysteine. S-Adenosyl-L-methionine + DNA cytosine <=> S-Adenosyl-L-homocysteine + 5-Methylcytosine in DNA (R04858, EC 2.1.1.37). Catalysed by DNA (cytosine-5)-methyltransferase 1: dcm (DXT68_00235), dcm (DXT68_01090).
3) S-Adenosyl-L-homocysteine <=> L-Homocysteine. Reaction R00192. No gene is listed for this step.
4) L-Serine + L-Homocysteine <=> L-Cystathionine. L-Serine + L-Homocysteine <=> L-Cystathionine + H2O (R01290, EC 4.2.1.22). Catalysed by cystathionine beta-synthase: DXT68_12825.

C1-unit interconversion, prokaryotes (module M00140, partly present)
1) Tetrahydrofolate <=> 5,10-Methylenetetrahydrofolate. 5,10-Methylenetetrahydrofolate + Glycine + H2O <=> Tetrahydrofolate + L-Serine (R00945, EC 2.1.2.1). Catalysed by glycine hydroxymethyltransferase: DXT68_04760.
2) 5,10-Methylenetetrahydrofolate <=> 5,10-Methenyltetrahydrofolate. 5,10-Methylenetetrahydrofolate + NADP+ <=> 5,10-Methenyltetrahydrofolate + NADPH (R01220, EC 1.5.1.5). Catalysed by methylenetetrahydrofolate dehydrogenase (NADP+) / methenyltetrahydrofolate cyclohydrolase: DXT68_04765.
3) 5,10-Methenyltetrahydrofolate <=> 10-Formyltetrahydrofolate. 5,10-Methenyltetrahydrofolate + H2O <=> 10-Formyltetrahydrofolate + H+ (R01655, EC 3.5.4.9). Catalysed by methylenetetrahydrofolate dehydrogenase (NADP+) / methenyltetrahydrofolate cyclohydrolase: DXT68_04765.
4) 10-Formyltetrahydrofolate <=> Tetrahydrofolate. Reaction R00943. No gene is listed for this step.

Homoprotocatechuate degradation, homoprotocatechuate => 2-oxohept-3-enedioate (module M00533, partly present)
1) 3,4-Dihydroxyphenylacetate <=> 2-Hydroxy-5-carboxymethylmuconate semialdehyde. Reaction R03303. No gene is listed for this step.
2) 2-Hydroxy-5-carboxymethylmuconate semialdehyde <=> 5-Carboxymethyl-2-hydroxymuconate. 2-Hydroxy-5-carboxymethylmuconate semialdehyde + NAD+ + H2O <=> 5-Carboxymethyl-2-hydroxymuconate + NADH + H+ (R04418, EC 1.2.1.60). Catalysed by 5-carboxymethyl-2-hydroxymuconic-semialdehyde dehydrogenase: hpaE (DXT68_04800).
3) 5-Carboxymethyl-2-hydroxymuconate <=> 5-Carboxy-2-oxohept-3-enedioate. Reaction R04379. No gene is listed for this step.
4) 5-Carboxy-2-oxohept-3-enedioate <=> 2-Hydroxyhepta-2,4-dienedioate. 5-Carboxy-2-oxohept-3-enedioate <=> 2-Hydroxyhepta-2,4-dienedioate + CO2 (R04380, EC 4.1.1.68). Catalysed by 5-oxopent-3-ene-1,2,5-tricarboxylate decarboxylase / 2-hydroxyhepta-2,4-diene-1,7-dioate isomerase: DXT68_04810.
5) 2-Hydroxyhepta-2,4-dienedioate <=> 2-Oxohept-3-enedioate. 2-Oxohept-3-enedioate <=> 2-Hydroxyhepta-2,4-dienedioate (R04134, EC 5.3.3.-). Catalysed by 5-oxopent-3-ene-1,2,5-tricarboxylate decarboxylase / 2-hydroxyhepta-2,4-diene-1,7-dioate isomerase: DXT68_04810.

Isoleucine biosynthesis, pyruvate => 2-oxobutanoate (module M00535, partly present)
1) Pyruvate <=> (R)-2-Methylmalate. Reaction R07399. No gene is listed for this step.
2) (R)-2-Methylmalate <=> 2-Methylmaleate. (R)-2-Methylmalate <=> 2-Methylmaleate + H2O (R03896, EC 4.2.1.35). Catalysed by 3-isopropylmalate/(R)-2-methylmalate dehydratase large subunit: leuC; 3-isopropylmalate/(R)-2-methylmalate dehydratase small subunit: leuD.
3) 2-Methylmaleate <=> D-erythro-3-Methylmalate. 2-Methylmaleate + H2O <=> D-erythro-3-Methylmalate (R03898, EC 4.2.1.35). Catalysed by 3-isopropylmalate/(R)-2-methylmalate dehydratase large subunit: leuC; 3-isopropylmalate/(R)-2-methylmalate dehydratase small subunit: leuD.
4) D-erythro-3-Methylmalate <=> 2-Oxobutanoate. 2-Oxobutanoate + CO2 + NADH + H+ <=> D-erythro-3-Methylmalate + NAD+ (R00994, EC 1.1.1.85). Catalysed by 3-isopropylmalate dehydrogenase: DXT68_07285.

Galactose degradation, Leloir pathway, galactose => alpha-D-glucose-1P (module M00632, partly present)
1) D-Galactose <=> alpha-D-Galactose (R10619, EC 5.1.3.3). Catalysed by aldose 1-epimerase: DXT68_02275, DXT68_14790.
2) alpha-D-Galactose <=> alpha-D-Galactose 1-phosphate. ATP + alpha-D-Galactose <=> ADP + alpha-D-Galactose 1-phosphate (R01092, EC 2.7.1.6). Catalysed by galactokinase: galK (DXT68_14590).
3) alpha-D-Galactose 1-phosphate + UDP-glucose <=> UDP-alpha-D-galactose + D-Glucose 1-phosphate. Reaction R00955. No gene is listed for this step.
4) UDP-alpha-D-galactose <=> UDP-glucose. Reaction R00291 (galE), as in step 1 of module M01004.

Betaine degradation, bacteria, betaine => pyruvate (module M00975, partly present)
1) Betaine <=> N,N-Dimethylglycine. Reaction R13016. No gene is listed for this step.
2) N,N-Dimethylglycine <=> Sarcosine. Reaction R01564 or R01565 or R13028. No gene is listed for this step.
3) Sarcosine <=> Glycine. Sarcosine + H2O + Oxygen <=> Glycine + Formaldehyde + Hydrogen peroxide (R00610, EC 1.5.3.1). Catalysed by sarcosine oxidase: DXT68_04450.
4) Glycine <=> L-Serine. Reaction R00945 (DXT68_04760), as in step 1 of module M00140.
5) L-Serine <=> Pyruvate. L-Serine <=> Pyruvate + Ammonia (R00220, EC 4.3.1.17, 4.3.1.19). Catalysed by L-serine dehydratase: DXT68_03415; threonine dehydratase: DXT68_05370.

Guanine ribonucleotide degradation, GMP => Urate (module M00959, partly present)
1) GMP <=> Guanosine. GMP + H2O <=> Guanosine + Orthophosphate (R01227, EC 3.1.3.5). Catalysed by 5'-nucleotidase: DXT68_04465; 5'-nucleotidase: DXT68_15385.
2) Guanosine <=> Guanine. Guanosine + Orthophosphate <=> Guanine + alpha-D-Ribose 1-phosphate (R02147, EC 2.4.2.1). Catalysed by purine-nucleoside phosphorylase: DXT68_11385; purine-nucleoside phosphorylase: deoD.
3) Guanine <=> Xanthine. Reaction R01676. No gene is listed for this step.
4) Xanthine <=> Urate. Reaction R02103 or R02107. No gene is listed for this step.

Further reactions
Acetoacetyl-[acp] <=> (3R)-3-Hydroxybutanoyl-[acyl-carrier protein]. (3R)-3-Hydroxybutanoyl-[acyl-carrier protein] + NADP+ <=> Acetoacetyl-[acp] + NADPH + H+ (R04533, EC 1.1.1.100). Catalysed by 3-oxoacyl-[acyl-carrier protein] reductase: DXT68_01300, DXT68_04125, DXT68_05200, DXT68_09450.
Butyryl-[acp] + Malonyl-[acyl-carrier protein] <=> 3-Oxohexanoyl-[acp]. Butyryl-[acp] + Malonyl-[acyl-carrier protein] <=> 3-Oxohexanoyl-[acp] + CO2 + Acyl-carrier protein (R04952, EC 2.3.1.179). Catalysed by 3-oxoacyl-[acyl-carrier-protein] synthase II: DXT68_09380.
3-Oxohexanoyl-[acp] <=> (3R)-3-Hydroxyhexanoyl-[acyl-carrier protein]. (3R)-3-Hydroxyhexanoyl-[acyl-carrier protein] + NADP+ <=> 3-Oxohexanoyl-[acp] + NADPH + H+ (R04953, EC 1.1.1.100). Catalysed by 3-oxoacyl-[acyl-carrier protein] reductase: DXT68_01300, DXT68_04125, DXT68_05200, DXT68_09450.
Hexanoyl-[acp] + Malonyl-[acyl-carrier protein] <=> 3-Oxooctanoyl-[acp]. Hexanoyl-[acp] + Malonyl-[acyl-carrier protein] <=> 3-Oxooctanoyl-[acp] + CO2 + Acyl-carrier protein (R04957, EC 2.3.1.179). Catalysed by 3-oxoacyl-[acyl-carrier-protein] synthase II: DXT68_09380.
3-Oxooctanoyl-[acp] <=> (3R)-3-Hydroxyoctanoyl-[acyl-carrier protein]. (3R)-3-Hydroxyoctanoyl-[acyl-carrier protein] + NADP+ <=> 3-Oxooctanoyl-[acp] + NADPH + H+ (R04536, EC 1.1.1.100). Catalysed by 3-oxoacyl-[acyl-carrier protein] reductase: DXT68_01300, DXT68_04125, DXT68_05200, DXT68_09450.
